2015_06_04_meoh_model (marichards/methanococcus): Ubiquinone and other terpenoid-quinone biosynthesis
Organism: an organism or community that the file does not name
11 reactions and 7 genes.
The model file names no subsystems; reactions are grouped by the subsystem or pathway that their identifiers have in BiGG, VMH, KEGG or MetaCyc, so a group may be only a fragment of its pathway.

1. L-Tyrosine:2-oxoglutarate aminotransferase, EC 2.6.1.1, 2.6.1.9, 2.6.1.5, 2.6.1.57
   2-Oxoglutarate + L-Tyrosine <=> L-Glutamate + p-hydroxyphenylpyruvate  (cytosol)
   Genes: mmp1072 or (mmp1216 and mmp1527)

2. chorismate pyruvate-lyase (4-hydroxybenzoate-forming), EC 4.1.3.40
   Chorismate => Pyruvate + 4-Hydroxybenzoate  (cytosol)
   Genes: mmp0543

3. Octaprenyl-hydroxybenzoate decarboxylase, EC 4.1.1.-
   H + 3-Octaprenyl-4-hydroxybenzoate => CO2 + 2-Octaprenylphenol  (cytosol)
   Genes: mmp1288 and mmp1552

4. O-succinylbenzoate-CoA synthase, EC 4.2.1.-, 4.2.1.113
   H2O + Succinylbenzoate <=> SHCHC  (cytosol)

5. rxn03397_c0, EC 2.1.1.-
   S-Adenosyl-L-methionine + 2-Octaprenyl-6-methoxy-1_4-benzoquinone => H + S-Adenosyl-homocysteine + 2-Octaprenyl-3-methyl-6-methoxy-1_4-benzoquinone  (cytosol)
   Genes: mmp0497

6. O-Succinylbenzoate:CoA ligase (AMP-forming), EC 6.2.1.26
   H + CoA + ATP + Succinylbenzoate <=> PPi + AMP + Succinylbenzoyl-CoA  (cytosol)

7. rxn05024, EC 4.1.3.36
   H + Succinylbenzoyl-CoA => H2O + 1_4-Dihydroxy-2-naphthoyl-CoA  (cytosol)

8. rxn05023, EC 3.1.2.-
   H2O + 1_4-Dihydroxy-2-naphthoyl-CoA => H + CoA + 1-4-Dihydroxy-2-naphthoate  (cytosol)

9. Chorismate hydroxymutase, EC 5.4.4.2, 5.4.99.6
   Chorismate <=> Isochorismate  (cytosol)

10. 2-succinyl-5-enolpyruvyl-6-hydroxy-3-cyclohexene-1-carboxylate, EC 2.2.1.9
   H + 2-Oxoglutarate + Isochorismate => CO2 + 2-Succinyl-5-enolpyruvyl-6-hydroxy-3-cyclohexene-1-carboxylate  (cytosol)

11. 2-succinyl-6-hydroxy-2,4-cyclohexadiene-1-carboxylate synthase, EC 4.2.99.20
   2-Succinyl-5-enolpyruvyl-6-hydroxy-3-cyclohexene-1-carboxylate => Pyruvate + SHCHC  (cytosol)